One subsystem of GCA_036503815.1 (dienerlab/2026_strain_course), a genome-scale metabolic model of an organism or community that the file does not name: 5 reactions and 10 genes.

1. ATP phosphohydrolase (protein-secreting), EC 7.6.2.2
   H2O + ATP -> Phosphate + H+ + ADP  (cytosol)
   Genes: AP027764_1_4522 or AP027764_1_2457 or AP027764_1_2524 or AP027764_1_2703 or AP027764_1_2971 or AP027764_1_313 or AP027764_1_3453 or AP027764_1_4230

2. UDP-N-acetyl-D-glucosamine 2-epimerase, EC 5.1.3.14
   H2O + UDP-N-acetylglucosamine -> UDP + N-Acetyl-D-mannosamine  (cytosol)
   Genes: AP027764_1_4477

3. UDP-N-acetyl-D-glucosamine 2-epimerase, EC 5.1.3.14
   UDP-N-acetylglucosamine <-> UDP-N-acetyl-D-mannosamine  (cytosol)
   Genes: AP027764_1_4477

4. N-acetyl-D-mannosamine N-acetylmannosaminohydrolase, EC 5.1.3.14
   H2O + UDP-N-acetyl-D-mannosamine -> UDP + N-Acetyl-D-mannosamine  (cytosol)
   Genes: AP027764_1_4477

5. UDP-N-acetyl-D-glucosamine:undecaprenyl-phosphate N-acetyl-D-glucosamine phosphotransferase, EC 2.7.8.33
   UDP-N-acetylglucosamine + Undecaprenylphosphate <-> UMP + Undecaprenyl diphospho N-acetyl-glucosamine  (cytosol)
   Genes: AP027764_1_4479

Subsystem: poly(ribitol phosphate) wall teichoic acid biosynthesis I (B. subtilis)